One subsystem of EMBL GEMs Lactobacillus helveticus CAUH18, a genome-scale metabolic model of Lactobacillus helveticus CAUH18: 21 reactions and 19 genes.
The model file names no subsystems; reactions are grouped by the subsystem or pathway that their identifiers have in BiGG, VMH, KEGG or MetaCyc, so a group may be only a fragment of its pathway.

- 5-amino-1-(5-phospho-D-ribosyl)imidazole + ATP + Bicarbonate → 5-phosphoribosyl-5-carboxyaminoimidazole + ADP + H+ + Phosphate in the cytosol. Phosphoribosylaminoimidazole carboxylase (EC 6.3.4.18), encoded by WP_099046796.1.
- 5-amino-1-(5-phospho-D-ribosyl)imidazole-4-carboxylate ⇌ 5-phosphoribosyl-5-carboxyaminoimidazole in the cytosol. Phosphoribosylaminoimidazole carboxylase (mutase rxn) (EC 5.4.99.18), encoded by WP_054607248.1.
- L-Aspartate + Carbamoyl phosphate → N-Carbamoyl-L-aspartate + H+ + Phosphate in the cytosol. Aspartate carbamoyltransferase (EC 2.1.3.2), encoded by WP_014563343.1.
- (S)-Dihydroorotate + H2O ⇌ N-Carbamoyl-L-aspartate + H+ in the cytosol. Dihydroorotase (EC 3.5.2.3), encoded by WP_014563344.1.
- ATP + L-Glutamine + H2O + UTP → ADP + CTP + L-Glutamate + 2 H+ + Phosphate in the cytosol. CTP synthase (glutamine) (EC 6.3.4.2), encoded by WP_003625589.1.
- (S)-Dihydroorotate + O2 → Hydrogen peroxide + Orotate in the cytosol. Dihydoorotic acid dehydrogenase  irreversible (EC 1.3.99.11), no gene assigned.
- Orotidine 5'-phosphate + Diphosphate ⇌ Orotate + 5-Phospho-alpha-D-ribose 1-diphosphate in the cytosol. Orotate phosphoribosyltransferase (EC 2.4.2.10), encoded by WP_023061860.1.
- L-Glutamine + H2O + 5-Phospho-alpha-D-ribose 1-diphosphate → L-Glutamate + Diphosphate + 5-Phospho-beta-D-ribosylamine in the cytosol. Glutamine phosphoribosyldiphosphate amidotransferase (EC 2.4.2.14), encoded by WP_014563201.1.
- ATP + Glycine + 5-Phospho-beta-D-ribosylamine ⇌ ADP + N1-(5-Phospho-D-ribosyl)glycinamide + H+ + Phosphate in the cytosol. Phosphoribosylglycinamide synthase (EC 6.3.4.13), encoded by WP_023062002.1.
- 10-Formyltetrahydrofolate + N1-(5-Phospho-D-ribosyl)glycinamide ⇌ N2-Formyl-N1-(5-phospho-D-ribosyl)glycinamide + H+ + 5,6,7,8-Tetrahydrofolate in the cytosol. Phosphoribosylglycinamide formyltransferase (EC 2.1.2.2), encoded by WP_014563203.1.
- 10-Formyltetrahydrofolate + 5-Amino-1-(5-Phospho-D-ribosyl)imidazole-4-carboxamide ⇌ 5-Formamido-1-(5-phospho-D-ribosyl)imidazole-4-carboxamide + 5,6,7,8-Tetrahydrofolate in the cytosol. Phosphoribosylaminoimidazolecarboxamide formyltransferase (EC 2.1.2.3), encoded by WP_014563204.1.
- H+ + Orotidine 5'-phosphate → CO2 + UMP in the cytosol. Orotidine-5'-phosphate decarboxylase (EC 4.1.1.23), encoded by WP_023061861.1.
- 5-amino-1-(5-phospho-D-ribosyl)imidazole-4-carboxylate + L-Aspartate + ATP → (S)-2-[5-Amino-1-(5-phospho-D-ribosyl)imidazole-4-carboxamido]succinate + ADP + H+ + Phosphate in the cytosol. Phosphoribosylaminoimidazolesuccinocarboxamide synthase (EC 6.3.2.6), encoded by WP_054607250.1.
- (S)-2-[5-Amino-1-(5-phospho-D-ribosyl)imidazole-4-carboxamido]succinate ⇌ 5-Amino-1-(5-Phospho-D-ribosyl)imidazole-4-carboxamide + Fumarate in the cytosol. Adenylosuccinate lyase (EC 4.3.2.2), encoded by WP_014564339.1.
- N6-(1,2-Dicarboxyethyl)-AMP ⇌ AMP + Fumarate in the cytosol. Adenylsuccinate lyase (EC 4.3.2.2), encoded by WP_014564339.1.
- L-Aspartate + GTP + IMP → N6-(1,2-Dicarboxyethyl)-AMP + GDP + 2 H+ + Phosphate in the cytosol. Adenylosuccinate synthase (EC 6.3.4.4), encoded by WP_023062077.1.
- DATP + GMP ⇌ DADP + GDP in the cytosol. Guanylate kinase  GMPdATP (EC 2.7.4.8), encoded by WP_014563381.1.
- GMP + 2 H+ + NADPH → IMP + NADP+ + Ammonium in the cytosol. GMP reductase (EC 1.7.1.7), encoded by WP_014564341.1.
- H2O + IMP + NAD+ → H+ + NADH + Xanthosine 5'-phosphate in the cytosol. IMP dehydrogenase (EC 1.1.1.205), encoded by WP_023061524.1.
- ATP + Ammonium + Xanthosine 5'-phosphate → AMP + GMP + 2 H+ + Diphosphate in the cytosol. GMP synthase (EC 6.3.5.2), encoded by WP_012211534.1.
- ATP + L-Glutamine + H2O + Xanthosine 5'-phosphate → AMP + L-Glutamate + GMP + 2 H+ + Diphosphate in the cytosol. GMP synthase (EC 6.3.5.2), encoded by WP_012211534.1 or WP_041809318.1.

Genes: WP_014564339.1, WP_023062077.1, WP_014563204.1, WP_099046796.1, WP_054607248.1, WP_014563343.1, WP_003625589.1, WP_014563344.1, WP_014563203.1, WP_014563381.1, WP_014563201.1, WP_014564341.1, WP_012211534.1, WP_041809318.1, WP_023061524.1, WP_023061861.1, WP_023061860.1, WP_023062002.1, WP_054607250.1

Subsystem: Purine and Pyrimidine Biosynthesis